679197.3 (emmamglass/ProbioticsAndWomensHealth): beta-Alanine metabolism
Organism: Segniliparus rugosus ATCC BAA-974
9 reactions and 25 genes.
The model file names no subsystems; reactions are grouped by the subsystem or pathway that their identifiers have in BiGG, VMH, KEGG or MetaCyc, so a group may be only a fragment of its pathway.
Identifiers like mmar:MODMU_4206 are KEGG genes, often of other species, which seem to stand in for this genome's matching genes.

1. Primary-Amine Oxidase (rxn33822_c), EC 1.4.3.21, 1.4.3.22, 1.4.3.6
   1,3-Propanediamine + H2O + O2 => 3-Aminopropanal + NH3 + H2O2  (cytosol)
   Genes: mmar:MODMU_4206

2. 3-aminopropanal:NAD+ oxidoreductase (rxn31895_c), EC 1.2.1.-, 1.2.1.19, 1.2.1.3
   H2O + NAD + 3-Aminopropanal <=> NADH + 2 H+ + beta-Alanine  (cytosol)
   Genes: srt:Srot_1937 or srt:Srot_1892 or sma:SAVERM_2579

3. 3-Aminopropanoate:2-oxoglutarate aminotransferase (rxn28267_c), EC 2.6.1.19, 2.6.1.55
   beta-Alanine + 2-Oxoglutarate <=> 3-Oxopropanoate + L-Glutamate  (cytosol)
   Genes: srt:Srot_1583 or srt:Srot_1335

4. 3-Oxopropanoate:NAD+ oxidoreductase (decarboxylating, (rxn23817_c), EC 1.2.1.18, 1.2.1.27
   NAD + CoA + 3-Oxopropanoate <=> NADH + CO2 + Acetyl-CoA  (cytosol)
   Genes: srt:Srot_0673

5. 3-Oxopropanoate:NADP+ oxidoreductase (decarboxylating, (rxn37807_c), EC 1.2.1.18
   NADP + CoA + 3-Oxopropanoate <=> NADPH + CO2 + Acetyl-CoA  (cytosol)
   Genes: srt:Srot_0673

6. Pantoate:Beta-Alanine Ligase (Amp-Forming) (rxn35352_c), EC 6.3.2.1
   Pantoate + ATP + beta-Alanine => PPi + AMP + 2 H+ + PAN  (cytosol)
   Genes: srt:Srot_0428

7. 3-Hydroxypropionyl-CoA hydro-lyase (rxn32064_c), EC 4.2.1.116, 4.2.1.17
   3-Hydroxypropanoyl-CoA <=> H2O + Acrylyl-CoA  (cytosol)
   Genes: srt:Srot_2824 or srt:Srot_0314 or srt:Srot_2079 or srt:Srot_2410 or dex:HWD60_13890 or srt:Srot_2536 or noz:DMB37_11080 or goq:ACH46_04595

8. Propanoyl-Coa:(Acceptor) 2,3-Oxidoreductase (rxn32155_c), EC 1.3.99.3
   Acrylyl-CoA + FADH2 => Propionyl-CoA + FAD  (cytosol)
   Genes: psey:GU243_03785 or srt:Srot_2758 or srt:Srot_1748 or gom:D7316_04267 or mdx:BTO20_07320 or rca:Rcas_1889 or srt:Srot_1749 or fre:Franean1_4497

9. L-Aspartate 1-Carboxy-Lyase (Beta-Alanine-Forming) (rxn00346_c), EC 4.1.1.11, 4.1.1.15
   L-Aspartate + H+ => beta-Alanine + CO2  (cytosol)
   Genes: srt:Srot_0273